# De Novo Triacylglycerol Biosynthesis TG(20:0/18:3(9Z,12Z,15Z)/22:6(4Z,7Z,10Z,13Z,16Z,19Z)) (SMP0152961, PW154630)

Organism: Bos taurus
Category: Metabolite Pathway / Metabolic
Propagated by homology from SMP0019362

## Reactions among these elements
1. Dihydroxyacetone phosphate + NADH => Glycerol 3-phosphate + NAD; catalyst: Glycerol-3-phosphate dehydrogenase [NAD(+)], cytoplasmic (GPD1)
2. Eicosanoyl-CoA + Glycerol 3-phosphate => Coenzyme A + LysoPA(20:0/0:0); catalyst: Glycerol-3-phosphate acyltransferase (GNPAT)
3. LysoPA(20:0/0:0) + α-Linolenoyl-CoA => Coenzyme A + PA(20:0/18:3(9Z,12Z,15Z)); catalyst: 1-Acyl-sn-glycerol-3-phosphate acyltransferase
4. PA(20:0/18:3(9Z,12Z,15Z)) + Water => DG(20:0/18:3(9Z,12Z,15Z)/0:0) + Phosphate; catalyst: Phosphatidate phosphatase
5. DG(20:0/18:3(9Z,12Z,15Z)/0:0) + Docosahexaenoyl-CoA => TG(20:0/18:3(9Z,12Z,15Z)/22:6(4Z,7Z,10Z,13Z,16Z,19Z)) + Coenzyme A; catalyst: Diacylglycerol O-acyltransferase

## Proteins
Glycerol-3-phosphate dehydrogenase [NAD(+)], cytoplasmic (GPD1, Q5EA88)

## Metabolites
Coenzyme A; DG(20:0/18:3(9Z,12Z,15Z)/0:0); Dihydroxyacetone phosphate; Docosahexaenoyl-CoA; Eicosanoyl-CoA; Glycerol 3-phosphate; Hydrogen Ion; LysoPA(20:0/0:0); NAD; NADH; PA(20:0/18:3(9Z,12Z,15Z)); Phosphate; TG(20:0/18:3(9Z,12Z,15Z)/22:6(4Z,7Z,10Z,13Z,16Z,19Z)); Water; α-Linolenoyl-CoA

## Summary
A triglyceride (TG, triacylglycerol, TAG, or triacylglyceride) is an ester derived from glycerol and three fatty acids. Triglycerides are the main constituents of body fat in humans and other animals, as well as vegetable fat. They are also present in the blood to enable the bidirectional transference of adipose fat and blood glucose from the liver, and are a major component of human skin oils. (Wikipedia) De novo biosynthesis of triglycerides is also known as the phosphatidic acid pathway, and it is mainly associated with the liver and adipose tissue. All membrane-localized enzymes are coloured dark green in the image. First, dihydroxyacetone phosphate (or glycerone phosphate) from glycolysis is used by the cytosolic enzyme glycerol-3-phosphate dehydrogenase [NAD(+)] to synthesize sn-glycerol 3-phosphate. Second, the mitochondrial outer membrane enzyme glycerol-3-phosphate acyltransferase esterifies an acyl-group to the sn-1 position of sn-glycerol 3-phosphate to form 1-acyl-sn-glycerol 3-phosphate (lysophosphatidic acid or LPA). The next three steps are localized to the endoplasmic reticulum membrane. The enzyme 1-acyl-sn-glycerol-3-phosphate acyltransferase converts LPA into phosphatidic acid (1,2-diacyl-sn-glycerol 3-phosphate) by esterifying an acyl-group to the sn-2 position of the glycerol backbone. Next, magnesium-dependent phosphatidate phosphatase catalyzes the conversion of phosphatidic acid into diacylglycerol. Last, the enzyme diacylglycerol O-acyltransferase synthesizes triacylglycerol from diacylglycerol and a fatty acyl-CoA.

## References
PMID 16305752, PMID 16276094, PMID 11860120, PMID 19393038, PMID 11827942, PMID 12077321